Valine, leucine and isoleucine biosynthesis in [Clostridium] hylemonae DSM 15053
Subsystem of . (ModelSEED/MicrobiomeNotebooks), a genome-scale metabolic model of [Clostridium] hylemonae DSM 15053. It holds 13 reactions and 14 genes.
The model file names no subsystems; reactions are grouped by the subsystem or pathway that their identifiers have in BiGG, VMH, KEGG or MetaCyc, so a group may be only a fragment of its pathway.

1. (R)-2,3-Dihydroxy-3-methylpentanoate:NADP+ oxidoreductase (isomerizing), EC 1.1.1.86
   NADP + 2,3-Dihydroxy-3-methylvalerate <=> NADPH + H+ + (R)-3-Hydroxy-3-methyl-2-oxopentanoate  (cytosol)
   Genes: CNBDFB_07395 or CNBDFB_07395 or CNBDFB_07395

2. (S)-2-Aceto-2-hydroxybutanoate:NADP+ oxidoreductase (isomerizing), EC 1.1.1.86, 5.4.99.3
   2-Aceto-2-hydroxybutanoate <=> (R)-3-Hydroxy-3-methyl-2-oxopentanoate  (cytosol)
   Genes: CNBDFB_07395 or CNBDFB_07395 or CNBDFB_07395

3. 3-Isopropylmalate hydro-lyase, EC 4.2.1.33
   3-Isopropylmalate <=> H2O + 2-Isopropylmaleate  (cytosol)
   Genes: (CNBDFB_06160 or CNBDFB_12910) and CNBDFB_06160 and (CNBDFB_06155 or CNBDFB_12915)

4. 2-Isopropylmalate hydro-lyase, EC 4.2.1.33
   2-Isopropylmalate <=> H2O + 2-Isopropylmaleate  (cytosol)
   Genes: CNBDFB_06160 or CNBDFB_12910 or CNBDFB_06155 or CNBDFB_12915 or CNBDFB_06160

5. 3-Isopropylmalate:NAD+ oxidoreductase, EC 1.1.1.85
   NAD + 3-Isopropylmalate <=> NADH + H+ + 2-isopropyl-3-oxosuccinate  (cytosol)
   Genes: CNBDFB_06935

6. 2-Oxo-4-methyl-3-carboxypentanoate decarboxylation
   H+ + 2-isopropyl-3-oxosuccinate => CO2 + 4MOP  (cytosol)

7. (R)-2,3-Dihydroxy-3-methylpentanoate hydro-lyase, EC 4.2.1.9
   2,3-Dihydroxy-3-methylvalerate => H2O + 3MOP  (cytosol)
   Genes: CNBDFB_06795 or CNBDFB_06940

8. (2R,3S)-3-methylmalate:NAD+ oxidoreductase, EC 1.1.1.85
   NADH + CO2 + 2-Oxobutyrate <=> NAD + D-erythro-3-Methylmalate  (cytosol)
   Genes: CNBDFB_06935

9. (R)-2,3-Dihydroxy-3-methylbutanoate:NADP+ oxidoreductase (isomerizing), EC 1.1.1.86
   NADP + 2,3-Dihydroxy-isovalerate <=> NADPH + H+ + 2-Oxo-3-hydroxyisovalerate  (cytosol)
   Genes: CNBDFB_07395 or CNBDFB_07395 or CNBDFB_07395

10. pyruvate:2-oxobutanoate acetaldehydetransferase (decarboxylating), EC 2.2.1.6
   Pyruvate + H+ + 2-Oxobutyrate => CO2 + 2-Aceto-2-hydroxybutanoate  (cytosol)
   Genes: (CNBDFB_05865 or CNBDFB_06945 or CNBDFB_10555) and (CNBDFB_07390 or CNBDFB_10550)

11. pyruvate:pyruvate acetaldehydetransferase (decarboxylating), EC 2.2.1.6, 4.1.3.18
   2 Pyruvate + H+ => CO2 + (2S)-2-hydroxy-2-methyl-3-oxobutanoate  (cytosol)
   Genes: (CNBDFB_05865 or CNBDFB_06945 or CNBDFB_10555) and (CNBDFB_07390 or CNBDFB_10550)

12. (R)-2,3-Dihydroxy-3-methylbutanoate hydro-lyase, EC 4.2.1.9
   (2R)-2,3-dihydroxy-3-methylbutanoate => H2O + 3-Methyl-2-oxobutanoate  (cytosol)
   Genes: CNBDFB_06795 or CNBDFB_06940

13. acetyl-CoA:3-methyl-2-oxobutanoate C-acetyltransferase (thioester-hydrolysing, carboxymethyl-forming), EC 2.3.3.13, 4.1.3.12
   H2O + Acetyl-CoA + 3-Methyl-2-oxobutanoate => CoA + H+ + 2-Isopropylmalate  (cytosol)
   Genes: CNBDFB_09090